One subsystem of AGORA2 Shigella sonnei 4822 66, a genome-scale metabolic model of Shigella sonnei 4822 66, version 2.01: 19 reactions and 12 genes.

reaction | equation | compartment | EC | gene rule | PMID
Amylomaltase (maltotriose) | Maltose + maltotriose => D-glucose + Maltotetraose | cytosol | 2.4.1.25 | BD96_RS05040 | -
Maltose phosphorylase | Maltose + phosphate <=> beta D-Glucose 1-phosphate + D-glucose | cytosol | 2.4.1.8 | BD96_RS12685 and BD96_RS12685 | -
alpha,alpha-Trehalose:orthophosphate beta-D-glucosyltransferase | phosphate + Trehalose <=> beta D-Glucose 1-phosphate + D-glucose | cytosol | 2.4.1.64 | BD96_RS12685 and BD96_RS12685 | -
Amylomaltase (maltotetraose) | Maltose + Maltotetraose => D-glucose + maltopentaose | cytosol | 2.4.1.25 | BD96_RS05040 | -
Amylomaltase (maltopentaose) | Maltose + maltopentaose => D-glucose + Maltohexaose | cytosol | 2.4.1.25 | BD96_RS05040 | -
Amylomaltase (maltohexaose) | Maltose + Maltohexaose => D-glucose + maltoheptaose | cytosol | 2.4.1.25 | BD96_RS05040 | -
Maltodextrin phosphorylase (maltoheptaose) | maltoheptaose + phosphate <=> D-Glucose 1-phosphate + Maltohexaose | cytosol | 2.4.1.1 | BD96_RS05035 | -
Maltodextrin phosphorylase (maltopentaose) | maltopentaose + phosphate <=> D-Glucose 1-phosphate + Maltotetraose | cytosol | 2.4.1.1 | BD96_RS05035 | -
Maltodextrin phosphorylase (maltohexaose) | Maltohexaose + phosphate <=> D-Glucose 1-phosphate + maltopentaose | cytosol | 2.4.1.1 | BD96_RS05035 | -
1,4-beta-D-Glucan glucohydrolase, reversible | cellobiose + H2O <=> 2 beta D-glucose | cytosol | 3.2.1.21 | BD96_RS11695 | -
beta-fructofuranosidase | H2O + Sucrose 6-phosphate => D-Fructose + D-Glucose 6-phosphate | cytosol | 3.2.1.26 | - | -
glycogen synthase (ADPGlc) | ADP alpha-D-glucoside(2-) => ADP + Glycogen + H+ | cytosol | 2.4.1.21 | BD96_RS04455 | -
glycogen phosphorylase | Glycogen + phosphate => D-Glucose 1-phosphate | cytosol | - | BD96_RS05035 | -
Alpha-Glucosidase | H2O + Maltose => 2 D-glucose | cytosol | 3.2.1.20 | BD96_RS16945 or BD96_RS19140 | -
maltose O-acetyltransferase | Acetyl-CoA + Maltose <=> Acetyl-maltose + CoA | cytosol | 2.3.1.79 | BD96_RS18840 | -
trehalose-6-phosphate hydrolase | H2O + alpha,alpha-Trehalose 6-phosphate => D-Glucose 6-phosphate + D-glucose | cytosol | 3.2.1.93 | BD96_RS00810 | -
trehalose-phosphatase | H2O + alpha,alpha-Trehalose 6-phosphate => phosphate + Trehalose | cytosol | 3.1.3.12 | BD96_RS15335 | -
Alpha, Alpha-Trehalase | H2O + Trehalose => 2 D-glucose | cytosol | 3.2.1.28 | BD96_RS04960 | -
UDPglucose Pyrophosphohydrolase | H2O + UDPglucose => D-Glucose 1-phosphate + 2 H+ + UMP | cytosol | 3.6.1.45, 3.6.1.8, 3.6.1.9 | BD96_RS18725 | -

Subsystem: Starch and sucrose metabolism